One subsystem of AGORA2 Escherichia coli APEC O78, a genome-scale metabolic model of Escherichia coli APEC O78, version 2.01: 585 reactions and 110 genes.

- ATP + H2O => ADP + H+ + phosphate in the cytosol. Demand for ATP, Cytosolic, no gene assigned.
- => DNA replication in the cytosol. DNA replication, encoded by (APECO78_RS23225 or WP_000072067.1) and unknown gene and (APECO78_RS19930 or WP_000918827.1) and APECO78_RS10665 and APECO78_RS06070 and (APECO78_RS15615 or WP_001281242.1) and APECO78_RS04500 and APECO78_RS23820 and APECO78_RS19650 and APECO78_RS09855 and unknown gene and APECO78_RS01275 and APECO78_RS06985 and unknown genes and APECO78_RS00430 and (WP_000059111.1 or APECO78_RS23240) and unknown gene and APECO78_RS23235 and unknown gene and APECO78_RS19740 and APECO78_RS16465 and unknown gene.
- => Protein biosynthesis in the cytosol. Protein biosynthesis, encoded by APECO78_RS06995 and APECO78_RS20560 and APECO78_RS00725 and APECO78_RS09805 and APECO78_RS21540 and APECO78_RS21150 and (WP_000004454.1 or APECO78_RS21050) and APECO78_RS21220 and APECO78_RS12895 and APECO78_RS21185 and APECO78_RS17470 and APECO78_RS04425 and APECO78_RS13655 and APECO78_RS21215 and APECO78_RS21130 and APECO78_RS21205 and APECO78_RS16975 and APECO78_RS21100 and APECO78_RS20555 and APECO78_RS21160 and APECO78_RS12875 and unknown gene and APECO78_RS02020 and APECO78_RS21165 and APECO78_RS08565 and APECO78_RS21085 and APECO78_RS16400 and APECO78_RS02335 and APECO78_RS17485 and APECO78_RS21210 and APECO78_RS02025 and APECO78_RS21325 and APECO78_RS21145 and (APECO78_RS05200 or APECO78_RS21110) and APECO78_RS21195 and APECO78_RS04520 and APECO78_RS22460 and APECO78_RS21140 and APECO78_RS21200 and APECO78_RS21135 and APECO78_RS22865 and APECO78_RS17800 and APECO78_RS19925 and APECO78_RS12905 and APECO78_RS22465 and APECO78_RS14875 and APECO78_RS20755 and APECO78_RS06315 and (APECO78_RS00435 or APECO78_RS05205) and APECO78_RS12880 and unknown gene and APECO78_RS21120 and APECO78_RS21320 and unknown gene and APECO78_RS00720 and APECO78_RS21175 and APECO78_RS21095 and APECO78_RS21125 and APECO78_RS12480 and APECO78_RS20750 and APECO78_RS23245 and APECO78_RS08970 and APECO78_RS12890 and APECO78_RS21105 and APECO78_RS21190 and (APECO78_RS18925 or APECO78_RS01650) and APECO78_RS21155 and APECO78_RS21170 and APECO78_RS20455 and APECO78_RS13705 and APECO78_RS03705 and unknown gene and APECO78_RS03690 and APECO78_RS00715 and APECO78_RS21180 and APECO78_RS02010 and APECO78_RS22870.
- => RNA transcription in the cytosol. RNA transcription, encoded by APECO78_RS17475 and (WP_000437375.1 or APECO78_RS19935) and APECO78_RS17255 and (APECO78_RS23250 or WP_000239730.1) and APECO78_RS19880 and unknown gene and APECO78_RS16070 and APECO78_RS00735 and (APECO78_RS20475 or WP_001031057.1) and APECO78_RS21090 and unknown gene and APECO78_RS00730 and unknown gene.
Boundary reactions, cytosol, leaves the system: 4-Hydroxy-benzyl alcohol; 5-deoxyribose; 5-Methylthio-D-ribose; S-Adenosyl-4-methylthio-2-oxobutanoate; glycolaldehyde; Hydroquinone; Sodium; Biotin; 5-Deoxyadenosine; glycine betaine; KDO(2)-lipid IV(A) with laurate; [ThiS protein].
Boundary reactions, cytosol, both ways: 4,5-dihydroxy-2,3-pentanedione; Produced biomass; 5,6-Dimethylbenzimidazole; Sulfur; Thiocarboxy-[ThiS protein].
Boundary reactions, extracellular space, both ways: 1,5-Diaminopentane; 1-hydroxy S-ibuprofen; 1-hydroxy S-ibuprofen-glucuronide; 1-OH-midazolam-glucuronide; 1-OH-midazolam; 2-Dehydro-3-deoxy-D-gluconate; 2-Demethylmenaquinone 8; 2-hydroxy-atorvastatin-acid / ortho-hydroxy-atorvastatin acid; 2-hydroxy-atorvastatin-acyl-glucuronide; 2-hydroxy-atorvastatin-lactone / ortho-hydroxy-atorvastatin lactone; 2-hydroxy-atorvastatin-lactone-glucuronide; 2-hydroxy-S-ibuprofen; 2-hydroxy S-ibuprofen-glucuronide; 2-Hydroxyphenylacetate; 2-Oxobutanoate; 2-Hydroxycarbamazepine; 2-Hydroxy Carbamazepine Glucuronide; 2-Hydroxymetronidazole; 2-Hydroxymetronidazole Glucuronide; (3,4-dihydroxyphenyl)acetate; 3-hydroxy S-ibuprofen; 3-hydroxy S-ibuprofen-glucuronide; 3-Hydroxyphenylacetate; 3-methoxy-acetaminophen; 3-Hydroxycarbamazepine; 3-Hydroxy Carbamazepine Glucuronide; 3-Hydroxydesloratadine; 3-Hydroxydesloratadine Glucuronide; 3-Hydroxy N-Desethylamiodarone (3-Hydroxy_MDEA) (M8); 3-Hydroxy N-Desethylamiodarone Glucuronide (3-Hydroxy_MDEA_Glc) (M15); 3-Hydroxymorphinan; 3-Hydroxymorphinan O-Glucuronide; 4-Aminobutanoate; 4-Aminobenzoate; 4-Dehydroxytempol; 4-Dehydroxytempol 1-O-Glucuronide; 4-OH-midazolam-glucuronide; (4-hydroxyphenyl)acetaldehyde; 4-Hydroxydiclofenac; 4-Hydroxydiclofenac Glucuronide; 4-Hydroxybenzyl Ketoprofen; 4-Hydroxybenzyl Ketoprofen Glucuronide; 4-Hydroxy Levamisole (M1); 4-Hydroxy Levamisole Glucuronide; 4-Hydroxymethamphetamine; 4-Hydroxymethamphetamine Glucuronide; 4-Hydroxypropanolol; 4-Hydroxypropranolol Glucuronide; 4-Hydroxytriazolam; 4-Hydroxy Triazolam Glucuronide; 4-Hydroxyvoriconazole; 4-Hydroxyvoriconazole Glucuronide; 4-OH-midazolam; 5-Aminosalicylic Acid (Mesalamine); 5-Fluorouracil; 5-Methylthioadenosine; 5-Methyltetrahydrofolate; 5-Hydroxy-Sulfapyridine; 5-Hydroxy-Sulfapyridine-O-Glucuronide; 5-hydroxy-fluvastatin; 5-hydroxy-fluvastatin-glucuronide; 6-beta-OH-gliclazide; 6-beta-OH-gliclazide-glucuronide; 6-hydroxy-fluvastatin; 6-hydroxy-fluvastatin-glucuronide; 7-Aminoclonazepam; 7-beta-OH-gliclazide; 7-beta-OH-gliclazide-glucuronide; 7-Dehydrochenodeoxycholate; 3alpha,12alpha-Dihydroxy-7-oxo-5beta-cholanate; 7-hydroxy-Efavirenz; 7-hydroxy-Efavirenz Glucuronide; 8,14-Dihydroxyefavirenz; 8,14-Dihydroxyefavirenz Glucuronide; 8-hydroxy-Efavirenz; 8-hydroxy-Efavirenz Glucuronide; chenodeoxycholate; L-cysteate(1-); N-Hydroxylated Phenacetin; N-Hydroxylated Phenacetin Glucuronide; R-6-Hydroxywarfarin; R-6-Hydroxywarfarin Glucuronate; R-7-Hydroxywarfarin; R-7-Hydroxy Warfarin Glucuronate; R-8-Hydroxywarfarin; R-8-Hydroxywarfarin Glucuronate; S-4-Hydroxywarfarin; S-4-Hydroxywarfarin Glucuronate; S-6-Hydroxywarfarin; S-6-Hydroxywarfarin Glucuronate; Acetate; N-Acetyl-5-Aminosalicylic Acid; Acetyl 4-Aminobenzoylglycine; Acetyl 4-Aminobenzoylglycine Glucuronide; Acetoacetate; Acetaldehyde; N-acetyl-D-glucosamine; N-Acetylisoniazid; acetaminophen/ paracetamol; Acetaminophen Glucuronide; Acetaminophen glucuronide; Adenosine; Adenosylcobalamin; 2-Oxoglutarate; D-alanine; L-alanine; L-alanyl-L-aspartate; L-alanyl-L-glutamine; L-alanyl-L-glutamate; L-alanylglycine; L-alanyl-L-histidine; L-alanyl-L-leucine; L-alanyl-L-threonine; 4-Hydroxyalprazolam; 4-Hydroxyalprazolam Glucuronide; Alpha-Hydroxyalprazolam; Alpha-Hydroxyalprazolam Glucuronide; Desmethylalfentanil (AM14); Desmethylalfentanil Glucuronide (AM14 Glucuronide); AM1c (cyclosporine); AM1c-glucuronide (cyclosporine); N-(4-Hydroxyphenyl)Propanamide (AM5); N-(4-Hydroxyphenyl)Propanamide Glucuronide (AM5 Glucuronide); Desmethylnoralfentanil (AM6); Desmethylnoralfentanil Glucuronide (AM6 Glucuronide); Amiodarone; Carboxylamiodarone (M12); Carboxylamiodarone Glucuronide (M19); Amiodarone Glucuronide (M16); 4-Aminobenzoylglycine; 4-Aminobenzoylglycine Glucuronide; Oxidation Product Of M3 M6; Amantadine M6 Glucuronide; 7-Amino Nitrozepam; L-arabinose; Arbutin; L-arginine; L-asparagine; arsenite; arsenate; L-aspartate; atorvastatin-acid; atorvastatin-acyl-glucuronide / G2; atorvastatin-ether-glucuronide -G1; atorvastatin-lactone; atorvastatin-lactone-ether-glucuronide / G3; (Bis-(P-Hydroxyphenyl)-Pyridyl-2-Methane; Bis-(P-Hydroxy-Phenyl)-Pyridyl-2-Methane Glucuronide; BILR 355; BILR M10.
Boundary reactions, extracellular space, both ways: BILR M12; BILR M14; BILR M15; BILR M16; BILR M7; Bosentan; Bosentan Glucuronide; Biotin; Butyrate; butanesulfonate; benzoate; Benzoic Acid Glucuronide; Benzamide; calcium(2+); S-carboxy ibuprofen; S-carboxy ibuprofen glucuronide; Cob(I)alamin; Cob(II)alamin; Carbamazepine; Carbamazepine Glucuronide; Cadmium; CD6168; CD6168 Glucuronide; cellobiose; L-cysteinylglycine; Chloramphenicol; Chloramphenicol 3-Glucuronide; Choline; Cholate; Citrate; Chloride; Celecoxib; Carboxycelecoxib; Carboxycelecoxib Glucuronide; Celecoxib Glucuronide; Clopidogrel Carboxylic Acid; Clopidogrel Acyl-Beta-D-Glucuronide; Carbon dioxide; Co2+; L-Carnitine; cerivastatin-M1; cerivastatin-M23; cytosine; crotonobetaine; Cu2+; cerivastatin-M1-glucuronide; cerivastatin-M23-glucuronide; Cyanate; Cytidine; Clonazepam; Deaminated Amiodarone (M5); Deaminated Amiodarone Glucuronide (M14); 2-deoxyadenosine; Diclofenac; Diclofenac Acyl Glucuronide; deoxycholic acid; Deoxycytidine; Di-N-Desethylamiodarone (DDEA); Di-N-Desethylamiodarone Glucuronide Conjugate (DDEA_Glc); Desmethylastemizole; Desmethylastemozole Glucuronide; Gemcitabine; 2,2-Difluorodeoxyuridine; glycochenodeoxycholate; Deoxyguanosine; 5,6-Dihydro-5-fluorouracil; 2,3-dihydroxicinnamic acid; 3-(2,3-Dihydroxyphenyl)propanoate; Digoxin; Digoxin 16-Glucuronide; Deoxyinosine; Deleobuvir; Deleobuvir Glucuronide; Dimethylamine; Dimethyl sulfide; Dimethyl sulfoxide; 5-O-Desmethyl Donepezil; 6-O-Desmethyldonepezil; Donepezil Metabolite M11; Donepezil Metabolite M12; Donepezil Metabolite M13; Donepezil Metabolite M14; Donepezil Metabolite M9; Etravarine Dihydroxylated (M4, M5, M6); Etravarine Dihydroxylated Glucuronide; Dihydroxyvoriconazole; Dihydroxyvoriconazole Glucuronide; 2-deoxy-D-ribose; Deoxyuridine; Dextrorphan; Dextrorphan O-Glucuronide; Efavirenz; Efavirenz Glucuronide; Eltrombopag; Eltrombopag Glucuronide (M2); Eltrombopag M3 (Glucuronide Conjugate); Eltrombopag M4 (Glucuronide Conjugate); Estradiol c; 17beta-estradiol 3-glucosiduronic acid; Estriol c; 16-Glucuronide-estriol; Estrone cytosol; estrone 3-glucosiduronic acid; Ethanolamine; ethanesulfonate; Ethanol; Ezetimibe; Ezetimibe Glucuronide; formaldehyde; 5-Fluorocytosine; Fe2+; Fe3+; Ferrichrome; Folate; Formate; D-Fructose; D-Fructuronate; L-Fucose 1-phosphate; Fumarate; fluvastatin; fluvstatin-glucuronide; des-isopropyl-dihydro-fluvastatin-tetranor; des-isopropyl-dihydro-fluvastatin-tetranor-glucuronide; D-Glucose 6-phosphate; D-Galactose; D-Galactarate; D-Galactonate; galactitol; D-Galacturonate; D-Glucosamine; gamma-butyrobetaine; glycocholate; glucuronide-conjugate of 3-methoxy-acetaminophen; D-glucose; D-gluconate; D-glucarate(2-); D-glucuronate; L-glutamine; Galantamine; Galantamine Glucuronide; L-glutamate; Glycine; Glycyl-L-asparagine; Glycyl-L-aspartate; glycine betaine; Glycerol; Glycerol 3-phosphate; Gly-Cys; Glycyl-L-glutamine; Glycyl-L-glutamate.
Boundary reactions, extracellular space, both ways: Glycylleucine; Glycyl-L-methionine; Glycylphenylalanine; Glycylproline; Glycyl-L-tyrosine; Gemfibrozil; Gemfibrozil 1-O-Beta-Glucuronide; Gemfibrozil M1 (4-Ring Hydroxylated Metabolite); Gemfibrozil M2 (Benzyl Alcohol Metabolite); Gemfibrozil M3 (Benzoic Acid Metabolite); M3 Glucuronide; M2 Glucuronide; M1 Glucuronide; Guanosine; glucuronide-thiomethyl-acetaminophen conjugate; proton; Hydrogen; Water; Hexadecanoate (n-C16:0); hexanesulfonate; Hg2+; L-histidine; Hesperetin; Hesperetin 3,7-Diglucuronide; Hesperetin 3-O-Glucuronide (Aglycone Of Hesperidin); Hesperetin 3-O-Sulfate; Hesperetin 3-O-Glucuronide 7-Sulfate; Hesperetin 7-O-Glucuronide (Aglycone Of Hesperidin); Hesperetin 7-O-Sulfate; Hesperetin 7-O-Glucuronide 3-Sulfate; Hypoxanthine; ibuprofen-S; ibuprofen acyl glucuronide; L-Idonate; L-isoleucine; Indomethacin; Indomethacin Glucuronide; indole-3-acetate; Indole; Inosine; Indinavir; Indanyl Glucuronide M1; Isethionic acid; Isoniazid; Isosorbide 5-Mononitrate; Isosorbide 5-Mononitrate 2-Beta-D-Glucuronide; potassium; Ketoprofen (2-(3-Benzoylphenyl)Propionic Acid); Ketoprofen Glucuronide; D-lactate; L-lactate; Lactulose; Lactose; L-leucine; Losartan-E3174/ losartan-M6; Losartan; Losartan-N1-glucuronide; Losartan-M4 (glucuronide derivative); Losartan-N2-glucuronide / Losartan-M7; L-lysine; L-malate; Maltose; Maltohexaose; maltotriose; D-Mannose; D-Mannose 6-phosphate; mannotriose (beta-1,4); Midazolam; Midazolam Glucuronide; Midazolam-Glucuronide; Melibiose; methanol; D-Methionine; L-methionine; L-methionyl-L-alanine; L-methionine-R-sulfoxide; L-Methionine Sulfoxide; magnesium; Misonidazole; Misonidazole Glucuronide; Mn2+; D-Mannitol; 3-(n-Morpholino)Propanesulfonic Acid; Menaquinone 7; Menaquinone 8; Morphine; Morphine 3-Glucuronide; Morphine 6-Glucuronide; methanesulfonate; Metronidazole; Metronidazole Beta-D-Glucuronide; Sodium; Nicotinate; Nicotinamide; Nitrosochloramphenicol; Ammonium; NMN; Nitrite; Nitrate; Nisoldipine (M5); Nisoldipine (M5) Glucuronide; Norverapamil; Norverapamil Glucuronide; Nitrazepam, Benzalin, Neozepam; O2; octadecanoate (n-C18:0); O-Desmethylepigalantamine; O-Desmethylepigalantamine Glucuronide; O-Desmethylgalantamine; O-Desmethylgalantamine Glucuronide; Etravarine Monohydroxylated (M1, M2, M3); Etravarine Monohydroxylated Glucuronide (M7); P-Hydroxyphenobarbital; Phenobarbital O-Glucuronide; Ornithine; oxalate(2-); phenylacetate; Lead; p-Cresol; L-phenylalanine; Protoheme; p-hydroxyphenylpropionic acid; 3-(3-Hydroxyphenyl)Propionate Glucuronide; Phenacetin Glucuronide; hydrogenphosphate; Pimelate; (R)-Pantothenate; Propionate; Diphosphate; Phenylpropanoate; L-proline; Probenecid; Probenecid Acyl Beta-D-Glucuronide; Prontosil; Prontosil Glucuronide; Propranolol; Propranolol Glucuronide; Paroxetine Mi; Paroxetine Mii; Paroxetine Mii Glucuronide; Paroxetine Mi Glucuronide; Putrescine; pitavastatin; pitavastatin-glucuronide; pravastatin; pravastatin glucuronide; Pyridoxamine; Pyridoxal; Pyridoxine; R406.
Boundary reactions, extracellular space, both ways: Lactam N-Glucuronide Of R406; R529; Glucuronide R529; R788 (Fostamatinib); Regorafenib; regorafenib-N-ß-glucuronide; Repaglinide; Repaglinide Acyl-Beta-D-Glucuronide; D-ribose; Riboflavin; L-Rhamnose; SKF 104557 (N-Despropyl Ropinirole); SKF 104557 Carbamyl Glucuronide; SKF 96990; SKF 96990 Glucuronide; Hydroxy Ropinirole; SKF 89124 Glucuronide; rosuvastatin; rosuvastatin-glucuronide; Salicin; Sb-611855 (Intermediate Of M3); Sb_Y (Intermediate Of M4); D-glucitol; SCH 488128; SCH 57871; SCH 57871 Glucuronide; selenate; selenite; D-serine; L-serine; Nw 1689 (N-Dealkylated Safinamide); Nw 1689 Acyl Glucuronide; Sulfathiazole; Sulfathiazole Glucuronide; Siroheme; simvastatin-acyl-glucuronide; 2-Sulfamoylacetylphenol; 2-Sulfamoylacetylphenol Glucuronide; simvastatin dihydroxy acid form; SN-38; SN38 glucuronide; sulfate; Spermidine; Sulfinpyrazone; Sulfinpyrazone Glucuronide; Sulfinpyrazone Sulfone; Sulfinpyrazone Sulfone Glucuronide; Sitagliptin; Sitagliptin M3 (Ether Glucuronide Conjugate Of A Hydroxylated Derivative); Sitagliptin M4 (N-Carbomyl Glucuronide Conjugate); Stachyose; Succinate; Sucrose; sulfoacetate; D-Tagaturonate; N-(2-Methyl-3-Chlorophenyl)-Anthranilic Acid; Taurine; taurocholate; taurochenodeoxycholate; Taurodeoxycholic acid; Troglitazone; Troglitazone Glucuronide; 5,6,7,8-Tetrahydrofolate; Thiamin; L-threonine; thiomethyl-sulphoxide-conjugate-acetaminophen; Thymidine; Tolfenamic Acid; Tolfenamic Acid 1A; Tolfenamic Acid 1B; Tolfenamic Acid 1X; Tolfenamic Acid 2; Tolfenamic Acid 2A; Tolfenamic Acid 3; Tolfenamic Acid 4; N-(2-Hydroxymethyl-3-Chlorophenyl)-Anthranilic Acid; N-(2-Hydroxymethyl-3-Chloro-4-Hydroxyphenyl)-Anthranilic Acid; N-(2-Formyl-3-Chlorophenyl) Anthranilic Acid; N-(2-Methyl-3- Chloro-4-Hydroxyphenyl)-Anthranilic Acid; Tolfenamic Acid M4A; N-(2-Methyl-3-Chloro-5-Hydroxyphenyl)-Anthranilic Acid; Tolfenamic Acid M5A; Tolfenamic Acid M5B; N-(2-Carboxy-3-Chlorophenyl)-Anthranilic Acid; N-(2-Methyl-3-Chloro-4-Metoxyphenyl)-Anthranilic Acid; Telmisartan; Telmisartan Glucuronide; trimethylamine; thiomethyl-conjugate-acetaminophen; Trimethylamine N-oxide; Tolcapone; Tolcapone N-Acetyl Amino Metabolite; Tolcapone N-Acetyl Amino Glucuronide; Tolcapone Amine Derivative; Tolcapone Amine Glucuronide; Tolcapone 3-Beta-D-Glucuronide; Tempol 1-O-Glucuronide And 4-O-Glucoside; Tempol 4-O-Glucoside; Tempol 4-O-Glucuronide; Tempol Hydroxylamine; Trehalose; L-tryptophan; thiomethyl-sulphoxide-acetaminophen-glucuronide; thiosulfate(2-); tetradecanoate (n-C14:0); L-tyrosine; uracil; Urea; Uridine; L-valine; Xanthine; xanthosine; aldehydo-D-xylose; Zinc.

Subsystem: Exchange/demand reaction